R_gnavus (DriesClose/Validation-PaRMMoSaHN): pyrimidine deoxyribonucleotides de novo biosynthesis I
Organism: an organism or community that the file does not name
50 reactions and 29 genes.

reaction | equation | compartment | EC | gene rule | PMID
rxn00062_c0: ATP phosphohydrolase (protein-secreting) | H2O + ATP -> Phosphate + H+ + ADP | cytosol | 7.1.2.2, 3.6.3.14 | ((BPNJPA_13675 or BPNJPA_14265 or BPNJPA_14785) and BPNJPA_14775) or BPNJPA_01335 or BPNJPA_03120 or BPNJPA_03180 or BPNJPA_03185 or BPNJPA_04780 or BPNJPA_08015 or BPNJPA_08020 or BPNJPA_08890 or BPNJPA_08895 or BPNJPA_09160 or BPNJPA_10130 or BPNJPA_11895 or BPNJPA_11900 or BPNJPA_12110 or BPNJPA_13490 or BPNJPA_13495 or BPNJPA_14625 or BPNJPA_14630 or BPNJPA_15245 | -
rxn00076_c0: NAD+ phosphohydrolase | H2O + NAD -> 2 H+ + AMP + Nicotinamide ribonucleotide | cytosol | 3.6.1.23, 3.6.1.9, 3.6.1.19 | BPNJPA_14830 | -
rxn00107_c0: ATP:2'-deoxy-5-hydroxymethylcytidine-5'-diphosphate phosphotransferase | ATP + 2'-Deoxy-5-hydroxymethylcytidine-5'-diphosphate <-> ADP + 2'-Deoxy-5-hydroxymethylcytidine-5'-triphosphate | cytosol | 2.7.4.6 | BPNJPA_00845 | -
rxn00117_c0: ATP:UDP phosphotransferase | ATP + UDP <-> ADP + UTP | cytosol | 2.7.4.6 | BPNJPA_00845 | -
rxn00120_c0: UTP phosphohydrolase | H2O + UTP -> Phosphate + H+ + UDP | cytosol | 3.6.1.15 | - | -
rxn00463_c0: Uridine triphosphate pyrophosphohydrolase | H2O + UTP -> PPi + 2 H+ + UMP | cytosol | 3.6.1.23, 3.6.1.9, 3.6.1.19 | BPNJPA_14830 | -
rxn00121_c0: FAD nucleotidohydrolase | H2O + FAD -> 2 H+ + AMP + FMN | cytosol | 3.6.1.23, 3.6.1.9, 3.6.1.19 | BPNJPA_14830 | -
rxn11007_c0: TMDSf | 5-10-Methylenetetrahydrofolate + dUMP + FMNH2 <-> H+ + FMN + Tetrahydrofolate + dTMP | cytosol | 2.1.1.45 | BPNJPA_04730 | -
rxn01513_c0: ATP:dTMP phosphotransferase | H+ + ATP + dTMP <-> ADP + dTDP | cytosol | 2.7.4.13, 2.7.4.12 | BPNJPA_08430 | -
rxn01512_c0: ATP:dTDP phosphotransferase | ATP + dTDP <-> ADP + TTP | cytosol | 2.7.4.6 | BPNJPA_00845 | -
rxn38189_c0: NUCLEOSIDE-TRIPHOSPHATASE-RXN | H2O + TTP -> Phosphate + H+ + dTDP | cytosol | 3.6.1.15 | - | -
rxn00212_c0: UDP-glucose glucophosphohydrolase | H2O + UDP-glucose -> 2 H+ + UMP + Glucose-1-phosphate | cytosol | 3.6.1.23, 3.6.1.9, 3.6.1.19 | BPNJPA_14830 | -
rxn00237_c0: ATP:GDP phosphotransferase | ATP + GDP <-> ADP + GTP | cytosol | 2.7.4.6 | BPNJPA_00845 | -
rxn00241_c0: GTP phosphohydrolase (vesicle-releasing) | H2O + GTP -> Phosphate + H+ + GDP | cytosol | 3.6.1.15 | - | -
rxn00301_c0: GTP diphosphohydrolase (diphosphate-forming) | H2O + GTP -> PPi + 2 H+ + GMP | cytosol | 3.6.1.23, 3.6.1.9, 3.6.1.19 | BPNJPA_14830 | -
rxn00359_c0: 3'-phosphoadenylyl-sulfate sulfohydrolase | H2O + 3-phosphoadenylylsulfate -> 2 H+ + Adenosine 3-5-bisphosphate + Sulfate | cytosol | 3.6.1.23, 3.6.1.9, 3.6.1.19 | BPNJPA_14830 | -
rxn00436_c0: Thiamin diphosphate phosphohydrolase | H2O + TPP -> Phosphate + 2 H+ + Thiamine phosphate | cytosol | 3.6.1.15 | - | -
rxn01962_c0: XTP pyrophosphohydrolase | H2O + XTP -> PPi + 2 H+ + XMP | cytosol | 3.6.1.23, 3.6.1.9, 3.6.1.19 | BPNJPA_14830 | -
rxn02154_c0: Deamino-NAD+ nucleotidohydrolase | H2O + Deamido-NAD -> 2 H+ + AMP + Nicotinate ribonucleotide | cytosol | 3.6.1.23, 3.6.1.9, 3.6.1.19 | BPNJPA_14830 | -
rxn02176_c0: Dephospho-CoA nucleotidohydrolase | H2O + Dephospho-CoA -> 2 H+ + AMP + Phosphopantetheine | cytosol | 3.6.1.23, 3.6.1.9, 3.6.1.19 | BPNJPA_14830 | -
rxn05763_c0: Dinucleotide nucleotidohydrolase | H2O + Dinucleotide -> 2 Mononucleotide | cytosol | 3.6.1.23, 3.6.1.9, 3.6.1.19 | BPNJPA_14830 | -
rxn09012_c0: nucleoside-triphosphatase (XTP) | H2O + XTP -> Phosphate + H+ + XDP | cytosol | 3.6.1.15 | - | -
rxn11771_c0: inosine triphosphate pyrophosphatase | H2O + 6-Thioinosine-5'-triphosphate -> PPi + H+ + 6-Thioinosine 5'-monophosphate | cytosol | 3.6.1.23, 3.6.1.9, 3.6.1.19 | BPNJPA_14830 | -
rxn00238_c0: ATP:nucleoside-diphosphate phosphotransferase | ATP + NDP <-> ADP + NTP | cytosol | 2.7.4.6 | BPNJPA_00845 | -
rxn01666_c0: NTP phosphohydrolase | H2O + NTP -> Phosphate + H+ + NDP | cytosol | 3.6.1.15 | - | -
rxn00408_c0: CTP phosphohydrolase | H2O + CTP -> Phosphate + H+ + CDP | cytosol | 3.6.1.15 | - | -
rxn00409_c0: ATP:CDP phosphotransferase | ATP + CDP <-> ADP + CTP | cytosol | 2.7.4.6 | BPNJPA_00845 | -
rxn06076_c0: 2'-Deoxycytidine diphosphate:oxidized-thioredoxin 2'-oxidoreductase | CDP + trdrd -> H2O + dCDP + trdox | cytosol | 1.17.4.1 | BPNJPA_00670 and BPNJPA_00675 | -
rxn01673_c0: ATP:dCDP phosphotransferase | ATP + dCDP <-> ADP + dCTP | cytosol | 2.7.4.6 | BPNJPA_00845 | -
rxn10584_c0: nucleoside triphosphate phosphohydrolase | H2O + dCTP -> Phosphate + H+ + dCDP | cytosol | 3.6.1.15 | - | -
rxn06641_c0: 2'-Deoxyribonucleoside diphosphate:oxidized-thioredoxin 2'-oxidoreductase | H2O + trdox + 2'-Deoxyribonucleoside diphosphate <-> trdrd + Ribonucleoside diphosphate | cytosol | 1.17.4.1 | BPNJPA_00670 and BPNJPA_00675 | -
rxn05231_c0: 2'-Deoxyadenosine 5'-diphosphate:oxidized-thioredoxin 2'-oxidoreductase | ADP + trdrd -> H2O + dADP + trdox | cytosol | 1.17.4.1 | BPNJPA_00670 and BPNJPA_00675 | -
rxn00839_c0: ATP:dADP phosphotransferase | ATP + dADP <-> ADP + dATP | cytosol | 2.7.4.6 | BPNJPA_00845 | -
rxn10583_c0: nucleoside triphosphate phosphohydrolase | H2O + dATP -> Phosphate + H+ + dADP | cytosol | 3.6.1.15 | - | -
rxn05233_c0: 2'-Deoxyguanosine 5'-diphosphate:oxidized-thioredoxin 2'-oxidoreductase | GDP + trdrd -> H2O + dGDP + trdox | cytosol | 1.17.4.1 | BPNJPA_00670 and BPNJPA_00675 | -
rxn01353_c0: ATP:dGDP phosphotransferase | ATP + dGDP <-> ADP + dGTP | cytosol | 2.7.4.6 | BPNJPA_00845 | -
rxn01351_c0: 2'-Deoxyguanosine 5'-triphosphate diphosphohydrolase | H2O + dGTP -> PPi + 2 H+ + dGMP | cytosol | 3.6.1.23, 3.6.1.9, 3.6.1.19 | BPNJPA_14830 | -
rxn09516_c0: nucleoside triphosphate phosphohydrolase | H2O + dGTP -> Phosphate + H+ + dGDP | cytosol | 3.6.1.15 | - | -
rxn06075_c0: 2'-Deoxyuridine 5'-diphosphate:oxidized-thioredoxin 2'-oxidoreductase | UDP + trdrd -> H2O + dUDP + trdox | cytosol | 1.17.4.1 | BPNJPA_00670 and BPNJPA_00675 | -
rxn01517_c0: ATP:dUMP phosphotransferase | H+ + ATP + dUMP <-> ADP + dUDP | cytosol | 2.7.4.12, 2.7.4.13, 2.7.4.9 | - | -
rxn01678_c0: ATP:dUDP phosphotransferase | ATP + dUDP <-> ADP + dUTP | cytosol | 2.7.4.6 | BPNJPA_00845 | -
rxn01519_c0: dUTP nucleotidohydrolase | H2O + dUTP -> PPi + 2 H+ + dUMP | cytosol | 3.6.1.23, 3.6.1.9, 3.6.1.19 | BPNJPA_14830 | -
rxn01520_c0: 5,10-Methylenetetrahydrofolate:dUMP C-methyltransferase | 5-10-Methylenetetrahydrofolate + dUMP -> Dihydrofolate + dTMP | cytosol | 2.1.1.45 | BPNJPA_04730 | -
rxn01677_c0: dUTP nucleotidohydrolase | H2O + dUTP -> Phosphate + H+ + dUDP | cytosol | 3.6.1.15 | - | -
rxn00513_c0: ITP phosphohydrolase | H2O + ITP -> Phosphate + H+ + IDP | cytosol | 3.6.1.15 | - | -
rxn00515_c0: ATP:IDP phosphotransferase | ATP + IDP <-> ADP + ITP | cytosol | 2.7.4.6 | BPNJPA_00845 | -
rxn00514_c0: Inosine 5'-triphosphate pyrophosphohydrolase | H2O + ITP -> PPi + 2 H+ + IMP | cytosol | 3.6.1.23, 3.6.1.9, 3.6.1.19 | BPNJPA_14830 | -
rxn02517_c0: ATP:dIDP phosphotransferase | ATP + dIDP <-> ADP + dITP | cytosol | 2.7.4.6 | BPNJPA_00845 | -
rxn02518_c0: 2'-Deoxyinosine-5'-triphosphate pyrophosphohydrolase | H2O + dITP -> PPi + 2 H+ + dIMP | cytosol | 3.6.1.23, 3.6.1.9, 3.6.1.19 | BPNJPA_14830 | -
rxn09011_c0: nucleoside-triphosphatase (dITP) | H2O + dITP -> Phosphate + H+ + dIDP | cytosol | 3.6.1.15 | - | -